Valine, leucine, and isoleucine metabolism in Homo sapiens
Subsystem of blankName (saracardoso/Metabolic_Models), a genome-scale metabolic model of Homo sapiens. It holds 52 reactions and 48 genes.

- AKG + valine → 3-methyl-2-oxobutyrate + glutamate in the cytosol. MAR03747 (EC 2.6.1.42), encoded by BCAT1. Closed in the default model.
- 3-methyl-2-oxobutyrate + H+ + NADH ⇌ NAD+ + 2-Hydroxy-Isovalerate in the cytosol. Formation of 2-Hydroxy-Isovalerate (EC 1.1.1.27), encoded by (LDHB and LDHA) or LDHB or LDHA or UEVLD or LDHC or LDHAL6A or LDHAL6B. PMID 1429566.
- AKG + isoleucine → 2-oxo-3-methylvalerate + glutamate in the cytosol. MAR03777 (EC 2.6.1.42), encoded by BCAT1.
- 2-oxo-3-methylvalerate + H+ + NADH → NAD+ + 2-Hydroxy-3-Methyl-Valerate in the cytosol. Formation of 2-Hydroxy-3-Methyl-Valerate (EC 1.1.1.27), encoded by (LDHB and LDHA) or LDHB or LDHA or UEVLD or LDHC or LDHAL6A or LDHAL6B. PMID 1429566. Closed in the default model.
- 2-methyl-3-oxopropanoate + H2O + NAD+ → 2 H+ + methylmalonate + NADH in the cytosol. MAR04797 (EC 1.2.1.3), encoded by ALDH3A2 or ALDH2 or ALDH1B1 or ALDH9A1 or ALDH7A1. PMID 10947204, 10989432, 1527093, 16683190, 8120000, 8155713, 8634152, 9787093. Closed in the default model.
- AKG + leucine → 4-methyl-2-oxopentanoate + glutamate in the cytosol. MAR06923 (EC 2.6.1.42, 2.6.1.6), encoded by BCAT1.
- 4-methyl-2-oxopentanoate + O2 → beta-hydroxy-beta-methylbutyrate + CO2 in the cytosol. MAR06924 (EC 1.13.11.-), encoded by ALOXE3 or ALOX12B or IDO2. PMID 11027593, 11027593, 11027593, 11027593.
- 3-methylcrotonyl-CoA + ubiquinol ⇌ isovaleryl-CoA + ubiquinone in the mitochondria. MAR03769 (EC 1.3.8.4), encoded by IVD. PMID 3597357, 9214289.
- 3-methylcrotonyl-CoA + ATP + HCO3- → 3-methylglutaconyl-CoA + ADP + H+ + Pi in the mitochondria. MAR03773 (EC 6.4.1.4), encoded by MCCC1 and MCCC2. PMID 11401427.
- 3-methylglutaconyl-CoA + H2O ⇌ HMG-CoA in the mitochondria. MAR03775 (EC 4.2.1.18), encoded by AUH. PMID 3071703.
- 3-methylglutaconyl-CoA + H2O → CoA + H+ + 3-Methyl-Glutaconate in the mitochondria. Formation of 3-Methyl-Glutaconate, no gene assigned. PMID 7603789. Closed in the default model.
- 2-methyl-3-oxopropanoate + H2O + O2 → H+ + H2O2 + methylmalonate in the cytosol. MAR03790 (EC 1.2.3.1), encoded by AOX1. PMID 11569919, 16143537. Closed in the default model.
- glycine + phenylacetyl-CoA → CoA + H+ + Phenylacetylglycine_phacgly in the cytosol. Glycine N-Acyltransferase, Phenylacetate (EC 2.3.1.13), no gene assigned. Closed in the default model.
- H2O + HMG-CoA → CoA + H+ + 3-Hydroxy-3-Methyl-Glutarate in the cytosol. Formation of 3-Hydroxy-3-Methyl-Glutarate, no gene assigned. PMID 11755680, 20470824.
- H+ + NADPH + 3-Methyl-Glutaconate → NADP+ + 3-Methyl-Glutarate in the cytosol. Formation of 3-Methyl-Glutarate, no gene assigned. PMID 20882351, 21050883. Closed in the default model.
- H2O + 3-Hydroxyisovaleryl Coenzyme A → CoA + H+ + 3-Hydroxyisovaleric Acid in the mitochondria. Formation of 3-Hydroxy-Isovalerate, no gene assigned. PMID 4684367, 7116632. Closed in the default model.
- 2-methylacetoacetyl-CoA + CoA → acetyl-CoA + propanoyl-CoA in the mitochondria. MAR03206 (EC 2.3.1.16), encoded by HADHA and HADHB and ACAA2. PMID 10064897, 1121274, 15043762, 2575092, 6378901, 7958339.
- acetyl-CoA + isoleucine → CoA + H+ + Acetyl Isoleucine (Chemspider Id: 9964364) in the mitochondria. Acetylation of Isoleucine, no gene assigned. PMID 24816252. Closed in the default model.
- acetyl-CoA + leucine → CoA + H+ + N-Acetylleucine in the mitochondria. Acetylation of Leucine, no gene assigned. PMID 24816252. Closed in the default model.
- ATP + HCO3- + propanoyl-CoA → ADP + H+ + methylmalonyl-CoA + Pi in the mitochondria. MAR03208 (EC 6.4.1.3), encoded by PCCB and PCCA. PMID 2740237, 6765947.
- methylmalonyl-CoA → (R)-methylmalonyl-CoA in the mitochondria. MAR03213 (EC 5.1.99.1), encoded by MCEE. PMID 11481338, 2862845, 3071715, 13934211, 11481338. Closed in the default model.
- (R)-methylmalonyl-CoA → succinyl-CoA in the mitochondria. MAR03215 (EC 5.4.99.2), encoded by MMUT. PMID 2453061, 6124211, 9285782.
- H+ + methylmalonyl-CoA → CO2 + propanoyl-CoA in the mitochondria. MAR08787 (EC 4.1.1.9), encoded by MLYCD. Closed in the default model.
- propanoyl-CoA + ubiquinone → acrylyl-CoA + ubiquinol in the mitochondria. MAR03211 (EC 1.3.8.7), encoded by ACADM. PMID 10502673, 3597357, 4062874.
- AMP + H+ + propanoyl-CoA → CoA + propinol adenylate in the mitochondria. MAR03796 (EC 6.2.1.1, 6.2.1.17), encoded by ACSS3 or ACSS2 or ACSS1. PMID 10843999, 1924964, 2009071, 2884217, 7341659. Closed in the default model.
- H2O + methylmalonyl-CoA ⇌ CoA + H+ + methylmalonate in the mitochondria. (S)-Methylmalonyl Coenzyme A Hydrolase (EC 3.1.2.17), no gene assigned. PMID 3071714, 6885824.
- CoA + H+ + methylmalonate → (R)-methylmalonyl-CoA + H2O in the mitochondria. MAR03763 (EC 3.1.2.17, 1.2.1.18), encoded by ALDH6A1. PMID 3071714, 6885824.
- AKG + valine → 3-methyl-2-oxobutyrate + glutamate in the mitochondria. MAR03744 (EC 2.6.1.42), encoded by BCAT2. PMID 12234469, 12504794, 8938168, 9681479, 974100.
- 3-methyl-2-oxobutyrate + CoA + NAD+ → CO2 + isobutyryl-CoA + NADH in the mitochondria. MAR03748 (EC 1.2.1.25), encoded by BCKDHB and TMEM91 and BCKDHA.
- CoA + S-(2-methylpropanoyl)-dihydrolipoamide ⇌ dihydrolipoamide + isobutyryl-CoA in the mitochondria. MAR06417 (EC 2.3.1.168), encoded by DBT. PMID 9665099, 2699399, 9665099, 2699399.
- isobutyryl-CoA + ubiquinone → methacrylyl-CoA + ubiquinol in the mitochondria. MAR03751 (EC 1.3.8.1, 1.3.99.12), encoded by ACADS or ACADSB. PMID 12855692, 6401712, 6874697, 3597357. Closed in the default model.
- H2O + methacrylyl-CoA → 3-hydroxyisobutyryl-CoA in the mitochondria. MAR03753 (EC 4.2.1.17), encoded by HADHA and EHHADH and ECHS1. PMID 10671535, 12467702.
- 3-hydroxyisobutyryl-CoA + H2O → 3-hydroxyisobutyrate + CoA + H+ in the mitochondria. MAR03755 (EC 3.1.2.4), encoded by HIBCH. PMID 11580916, 8188708.
- 3-hydroxyisobutyrate + NAD+ → 2-methyl-3-oxopropanoate + H+ + NADH in the mitochondria. MAR03757 (EC 1.1.1.31, 1.1.1.35), encoded by HSD17B10 or HIBADH or HADH. PMID 10329704, 10989433, 16466957, 16794601, 6773478, 8313870, 8687463.
- 2-methyl-3-oxopropanoate + CoA + NAD+ → (R)-methylmalonyl-CoA + H+ + NADH in the mitochondria. MAR03761 (EC 1.2.1.18), encoded by ALDH6A1. PMID 10989432, 2768248.
- 2-methyl-3-oxopropanoate + CoA + NAD+ → CO2 + NADH + propanoyl-CoA in the mitochondria. MAR03795 (EC 1.2.1.27), encoded by ALDH6A1. PMID 10989432, 1527093, 2768248, 8120000.
- 2-methyl-3-oxopropanoate + glutamate ⇌ AKG + L-3-amino-isobutanoate in the mitochondria. MAR08088 (EC 2.6.1.22), encoded by ABAT.
- AKG + isoleucine → 2-oxo-3-methylvalerate + glutamate in the mitochondria. MAR03778 (EC 2.6.1.42), encoded by BCAT2. PMID 12234469, 12504794, 8938168, 9681479, 974100.
- 2-oxo-3-methylvalerate + H+ + lipoamide → CO2 + S-(2-methylbutanoyl)-dihydrolipoamide in the mitochondria. MAR06419 (EC 1.2.4.4), encoded by BCKDHB and TMEM91 and BCKDHA. PMID 11839747, 12387880, 15576032.
- CoA + S-(2-methylbutanoyl)-dihydrolipoamide → 2-methylbutyryl-CoA + dihydrolipoamide in the mitochondria. MAR06420 (EC 2.3.1.168), encoded by DBT. PMID 1943690.
- 2-methylbutyryl-CoA + ubiquinone ⇌ tiglyl-CoA + ubiquinol in the mitochondria. MAR03783 (EC 1.3.8.1, 1.3.99.12), encoded by ACADS or ACADSB. PMID 6401712.
- H2O + tiglyl-CoA → (S)-3-hydroxy-2-methylbutyryl-CoA in the mitochondria. MAR03785 (EC 4.2.1.17), encoded by HADHA and EHHADH and ECHS1. PMID 10671535, 12467702.
- (S)-3-hydroxy-2-methylbutyryl-CoA + NAD+ ⇌ 2-methylacetoacetyl-CoA + H+ + NADH in the mitochondria. MAR03823 (EC 1.1.1.178, 1.1.1.35), encoded by HSD17B10 or HADH. PMID 10329704, 7639524, 8687463.
- (S)-3-hydroxy-2-methylbutyryl-CoA + H2O → CoA + H+ + 2-Methyl-3-Hydroxy-Butyrate in the mitochondria. Formation of 2-Methyl-3-Hydroxy-Butyrate, no gene assigned. PMID 10755375, 1861461, 8487503. Closed in the default model.
- 2-oxo-3-methylvalerate + CoA + NAD+ → 2-methylbutyryl-CoA + CO2 + NADH in the mitochondria. MAR03780 (EC 1.2.1.25), encoded by BCKDHB and TMEM91 and BCKDHA.
- 2-methyl-3-oxopropanoate + glutamate ⇌ AKG + D-3-amino-isobutanoate in the mitochondria. MAR03792 (EC 2.6.1.22, 2.6.1.40), encoded by AGXT2 or ABAT. PMID 5773299.
- AKG + leucine → 4-methyl-2-oxopentanoate + glutamate in the mitochondria. MAR03765 (EC 2.6.1.42, 2.6.1.6), encoded by BCAT2. PMID 12234469, 12504794, 8938168, 9681479, 974100.
- 4-methyl-2-oxopentanoate + H+ + lipoamide → CO2 + S-(3-methylbutanoyl)-dihydrolipoamide in the mitochondria. MAR06421 (EC 1.2.4.4), encoded by BCKDHB and TMEM91 and BCKDHA. PMID 11839747, 12387880, 15576032.
- CoA + S-(3-methylbutanoyl)-dihydrolipoamide → dihydrolipoamide + isovaleryl-CoA in the mitochondria. MAR06422 (EC 2.3.1.168), encoded by DBT. PMID 1943690.
- 4-methyl-2-oxopentanoate + CoA + NAD+ → CO2 + isovaleryl-CoA + NADH in the mitochondria. MAR03767 (EC 1.2.1.25), encoded by BCKDHB and TMEM91 and BCKDHA.
- 2-methyl-3-oxopropanoate + H2O + NAD+ → 2 H+ + methylmalonate + NADH in the mitochondria. MAR03759 (EC 1.2.1.3, 1.2.3.1), encoded by ALDH3A2 or ALDH2 or ALDH1B1 or AOX1 or ALDH9A1 or ALDH7A1. PMID 10947204, 10989432, 1527093, 16683190, 8120000, 8155713, 8634152, 9787093. Closed in the default model.
- 3-methyl-2-oxobutyrate + H+ + lipoamide → CO2 + S-(2-methylpropanoyl)-dihydrolipoamide in the mitochondria. MAR06416 (EC 1.2.4.4), encoded by BCKDHB and TMEM91 and BCKDHA. PMID 11839747, 12387880, 15576032.

Genes: HADHA, HADHB, ACAA2, PCCB, PCCA, ACADM, MCEE, MMUT, BCAT1, BCAT2, HSD17B10, HIBADH, HADH, ALDH6A1, ALDH3A2, ALDH2, ALDH1B1, ALDH9A1, ALDH7A1, DBT, BCKDHB, TMEM91, BCKDHA, ALOXE3, ALOX12B, IDO2, ABAT, MLYCD, ACADS, ACADSB, EHHADH, ECHS1, HIBCH, AOX1, IVD, MCCC1, MCCC2, AUH, AGXT2, ACSS3, ACSS2, ACSS1, LDHB, LDHA, UEVLD, LDHC, LDHAL6A, LDHAL6B